EColiCore2 (ECC2) (marco-corrao/iCH360_paper): Alternate Carbon Metabolism
Organism: an organism or community that the file does not name
7 reactions.
The model file names no subsystems; reactions are grouped by the subsystem or pathway that their identifiers have in BiGG, VMH, KEGG or MetaCyc, so a group may be only a fragment of its pathway.

1. Arabinose-5-phosphate isomerase (A5PISO), EC 5.3.1.13
   D-Ribulose5-phosphate ⇌ D-Arabinose5-phosphate  (cytosol)

2. Glycolate oxidase (GLYCTO4)
   2-Demethylmenaquinone8 + Glycolate → 2-Demethylmenaquinol8 + glxBIO  (cytosol)

3. Glycerol kinase (GLYK), EC 2.7.1.30
   ATP + Glycerol → ADP + Glycerol3-phosphate + H+  (cytosol)

4. Glycerol-3-phosphate dehydrogenase (NADP) (G3PD2), EC 1.1.1.94
   Glycerol3-phosphate + Nicotinamideadeninedinucleotidephosphate ⇌ Dihydroxyacetonephosphate + H+ + Nicotinamideadeninedinucleotidephosphate-reduced  (cytosol)

5. Phosphopentomutase (PPM), EC 5.4.2, 5.4.2.2, 5.4.2.7
   alpha-D-Ribose1-phosphate ⇌ alpha-D-Ribose5-phosphate  (cytosol)

6. Glycerol dehydrogenase (GLYCDx), EC 1.1.1.6
   Glycerol + Nicotinamideadeninedinucleotide → Dihydroxyacetone + H+ + Nicotinamideadeninedinucleotide-reduced  (cytosol)

7. Tartronate semialdehyde reductase (TRSARr), EC 1.1.1, 1.1.1.60
   2-Hydroxy-3-oxopropanoate + H+ + Nicotinamideadeninedinucleotide-reduced ⇌ (R)-Glycerate + Nicotinamideadeninedinucleotide  (cytosol)